# Metabolic pathways - Citricoccus sp. SGAir0253 (part 4 of 4)
KEGG pathway cig01100
Organism: Citricoccus sp. SGAir0253 (Prokaryotes > Bacteria > Actinomycetota > Citricoccus)
The steps and any description are KEGG's general ones. This genome's genes are matched to them by orthology.

[Further reactions]
Deoxyguanosine <=> Guanine. Deoxyguanosine + Orthophosphate <=> Guanine + 2-Deoxy-D-ribose 1-phosphate (R01969, EC 2.4.2.1). Catalysed by purine-nucleoside phosphorylase: E7744_10945.
Tetrahydrofolate <=> 10-Formyltetrahydrofolate. 10-Formyltetrahydrofolate + H2O <=> Formate + Tetrahydrofolate (R00944, EC 3.5.1.10). Catalysed by formyltetrahydrofolate deformylase: purU (E7744_08655), purU (E7744_11555).
Tetrahydrofolate <=> 5,10-Methenyltetrahydrofolate. 5'-Phosphoribosylglycinamide + 5,10-Methenyltetrahydrofolate + H2O <=> 5'-Phosphoribosyl-N-formylglycinamide + Tetrahydrofolate (R04326, EC 2.1.2.2). Catalysed by phosphoribosylglycinamide formyltransferase 1: E7744_11735.
L-Methionine <=> Methanethiol. O-Acetyl-L-homoserine + Methanethiol <=> L-Methionine + Acetate (R00651, EC 2.5.1.49). Catalysed by O-acetylhomoserine (thiol)-lyase: E7744_02110, E7744_10735.
Thiosulfate <=> Sulfite. Thiosulfate + Cyanide ion <=> Sulfite + Thiocyanate (R01931, EC 2.8.1.1). Catalysed by thiosulfate/3-mercaptopyruvate sulfurtransferase: E7744_08260.
Adenosine <=> Adenine. Adenosine + Orthophosphate <=> Adenine + alpha-D-Ribose 1-phosphate (R01561, EC 2.4.2.1). Catalysed by purine-nucleoside phosphorylase: E7744_10945; purine-nucleoside/S-methyl-5'-thioadenosine phosphorylase / adenosine deaminase: E7744_06290.
dATP <=> dADP. dATP + Pyruvate <=> dADP + Phosphoenolpyruvate (R01138, EC 2.7.1.40). Catalysed by pyruvate kinase: pyk.
dADP <=> dAMP. ATP + dAMP <=> ADP + dADP (R01547, EC 2.7.4.3). Catalysed by adenylate kinase: E7744_04095.
Deoxyadenosine <=> Adenine. Deoxyadenosine + Orthophosphate <=> Adenine + 2-Deoxy-D-ribose 1-phosphate (R02557, EC 2.4.2.1). Catalysed by purine-nucleoside phosphorylase: E7744_10945.
Methanesulfonic acid <=> Sulfite. Methanesulfonic acid + Reduced FMN + Oxygen <=> FMN + Sulfite + H2O + Formaldehyde (R10206, EC 1.14.14.34, 1.14.14.5). Catalysed by FMN reductase: E7744_10185; alkanesulfonate monooxygenase: E7744_14310.
Hypoxanthine <=> Deoxyinosine. Deoxyinosine + Orthophosphate <=> Hypoxanthine + 2-Deoxy-D-ribose 1-phosphate (R02748, EC 2.4.2.1). Catalysed by purine-nucleoside phosphorylase: E7744_10945.
IMP <=> Hypoxanthine. IMP + Diphosphate <=> Hypoxanthine + 5-Phospho-alpha-D-ribose 1-diphosphate (R01132, EC 2.4.2.8). Catalysed by hypoxanthine phosphoribosyltransferase: hpt.
IMP <=> GMP. IMP + Ammonia + NADP+ <=> GMP + NADPH + H+ (R01134, EC 1.7.1.7). Catalysed by GMP reductase: E7744_09955.
3-Methyl-2-oxobutanoic acid <=> L-Valine. L-Valine + Pyruvate <=> 3-Methyl-2-oxobutanoic acid + L-Alanine (R01215, EC 2.6.1.66). Catalysed by alanine-synthesizing transaminase: E7744_04885.
3-Methyl-2-oxobutanoic acid <=> [Dihydrolipoyllysine-residue (2-methylpropanoyl)transferase] S-(2-methylpropanoyl)dihydrolipoyllysine. 3-Methyl-2-oxobutanoic acid + Enzyme N6-(lipoyl)lysine <=> [Dihydrolipoyllysine-residue (2-methylpropanoyl)transferase] S-(2-methylpropanoyl)dihydrolipoyllysine + CO2 (R01701, EC 1.2.4.4). Catalysed by 2-oxoisovalerate dehydrogenase E1 component subunit beta: E7744_01575; 2-oxoisovalerate dehydrogenase E1 component: E7744_14620.
2-Oxobutanoate <=> 2-(alpha-Hydroxypropyl)thiamine diphosphate. 2-Oxobutanoate + Thiamin diphosphate <=> 2-(alpha-Hydroxypropyl)thiamine diphosphate + CO2 (R10996, EC 1.2.4.4). Catalysed by 2-oxoisovalerate dehydrogenase E1 component subunit beta: E7744_01575; 2-oxoisovalerate dehydrogenase E1 component: E7744_14620.
2-(alpha-Hydroxypropyl)thiamine diphosphate <=> Enzyme N6-(S-propyldihydrolipoyl)lysine. 2-(alpha-Hydroxypropyl)thiamine diphosphate + Enzyme N6-(lipoyl)lysine <=> Enzyme N6-(S-propyldihydrolipoyl)lysine + Thiamin diphosphate (R10997, EC 1.2.4.4). Catalysed by 2-oxoisovalerate dehydrogenase E1 component subunit beta: E7744_01575; 2-oxoisovalerate dehydrogenase E1 component: E7744_14620.
(S)-3-Methyl-2-oxopentanoic acid <=> [Dihydrolipoyllysine-residue (2-methylpropanoyl)transferase] S-(2-methylbutanoyl)dihydrolipoyllysine. (S)-3-Methyl-2-oxopentanoic acid + Enzyme N6-(lipoyl)lysine <=> [Dihydrolipoyllysine-residue (2-methylpropanoyl)transferase] S-(2-methylbutanoyl)dihydrolipoyllysine + CO2 (R04225, EC 1.2.4.4). Catalysed by 2-oxoisovalerate dehydrogenase E1 component subunit beta: E7744_01575; 2-oxoisovalerate dehydrogenase E1 component: E7744_14620.
D-Fructose 1-phosphate <=> Glycerone phosphate. D-Fructose 1-phosphate <=> Glycerone phosphate + D-Glyceraldehyde (R02568, EC 4.1.2.13). Catalysed by fructose-bisphosphate aldolase, class II: fbaA.
CTP <=> CMP. CTP + H2O <=> CMP + Diphosphate (R00515, EC 3.6.1.-). Catalysed by nucleoside triphosphate pyrophosphatase: E7744_10880.
dCTP <=> dUTP. dCTP + H2O <=> dUTP + Ammonia (R02325, EC 3.5.4.13). Catalysed by dCTP deaminase: E7744_02865.
L-Serine <=> Dehydroalanine. L-Serine <=> Dehydroalanine + H2O (R00590, EC 4.3.1.17). Catalysed by L-serine dehydratase: E7744_08735.
L-Serine <=> L-Cysteine. L-Serine + Hydrogen sulfide <=> L-Cysteine + H2O (R00891, EC 4.2.1.22). Catalysed by cystathionine beta-synthase: E7744_03690.
L-Serine <=> 5,10-Methylenetetrahydromethanopterin. L-Serine + 5,6,7,8-Tetrahydromethanopterin <=> 5,10-Methylenetetrahydromethanopterin + Glycine + H2O (R09099, EC 2.1.2.1). Catalysed by glycine hydroxymethyltransferase: E7744_08730, E7744_11530, E7744_12805.
Uroporphyrinogen I <=> Coproporphyrinogen I. Uroporphyrinogen I <=> Coproporphyrinogen I + 4 CO2 (R04972, EC 4.1.1.37). Catalysed by uroporphyrinogen decarboxylase: hemE.
Heme <=> Heme O. Heme + H2O + trans,trans-Farnesyl diphosphate <=> Heme O + Diphosphate (R07411, EC 2.5.1.141). Catalysed by heme o synthase: E7744_07910.
L-Proline <=> D-Proline (R01255, EC 5.1.1.4). Catalysed by proline racemase: E7744_15085.
UMP <=> UTP. UTP + H2O <=> UMP + Diphosphate (R00662, EC 3.6.1.-). Catalysed by nucleoside triphosphate pyrophosphatase: E7744_10880.
UMP <=> Uracil. UMP + Diphosphate <=> Uracil + 5-Phospho-alpha-D-ribose 1-diphosphate (R00966, EC 2.4.2.9). Catalysed by uracil phosphoribosyltransferase: E7744_12425.
Thiamin diphosphate <=> Thiamin triphosphate. Thiamin diphosphate + ADP <=> Thiamin triphosphate + AMP (R11319, EC 2.7.4.3). Catalysed by adenylate kinase: E7744_04095.
4-Hydroxybenzoate <=> 3,4-Dihydroxybenzoate. 4-Hydroxybenzoate + Oxygen + NADPH + H+ <=> 3,4-Dihydroxybenzoate + NADP+ + H2O (R01298, EC 1.14.13.2). Catalysed by p-hydroxybenzoate 3-monooxygenase: E7744_01625.
Links Ubiquinol and Ubiquinone. 2 Ubiquinol + Oxygen + 4 H+ <=> 2 Ubiquinone + 2 H2O + 4 H+ (R11325, EC 7.1.1.7). Catalysed by cytochrome bd ubiquinol oxidase subunit I: E7744_06475.
UDP-N-acetylmuramoyl-L-alanyl-D-glutamyl-6-carboxy-L-lysyl-D-alanyl-D-alanine <=> Undecaprenyl-diphospho-N-acetylmuramoyl-L-alanyl-D-glutamyl-meso-2,6-diaminopimeloyl-D-alanyl-D-alanine. UDP-N-acetylmuramoyl-L-alanyl-D-glutamyl-6-carboxy-L-lysyl-D-alanyl-D-alanine + di-trans,poly-cis-Undecaprenyl phosphate <=> UMP + Undecaprenyl-diphospho-N-acetylmuramoyl-L-alanyl-D-glutamyl-meso-2,6-diaminopimeloyl-D-alanyl-D-alanine (R05630, EC 2.7.8.13). Catalysed by phospho-N-acetylmuramoyl-pentapeptide-transferase: E7744_06255.
D-Glucuronolactone <=> D-Glucarate. D-Glucuronolactone + NAD+ + 2 H2O <=> D-Glucarate + NADH + H+ (R02957, EC 1.2.1.3). Catalysed by aldehyde dehydrogenase (NAD+): E7744_12960.
O-Succinyl-L-homoserine <=> 2-Oxobutanoate. O-Succinyl-L-homoserine + H2O <=> 2-Oxobutanoate + Succinate + Ammonia (R00999, EC 2.5.1.48). Catalysed by cystathionine gamma-synthase: E7744_02115, E7744_03695.
O-Succinyl-L-homoserine <=> L-Homocysteine. O-Succinyl-L-homoserine + Hydrogen sulfide <=> L-Homocysteine + Succinate (R01288, EC 2.5.1.48, 2.5.1.-). Catalysed by cystathionine gamma-synthase: E7744_02115, E7744_03695; O-succinylhomoserine sulfhydrylase: E7744_02135.
Toluate <=> cis-1,2-Dihydroxy-4-methylcyclohexa-3,5-diene-1-carboxylate. Toluate + Oxygen + NADPH + H+ <=> cis-1,2-Dihydroxy-4-methylcyclohexa-3,5-diene-1-carboxylate + NADP+ (R05291, EC 1.14.12.-). Catalysed by benzoate/toluate 1,2-dioxygenase subunit alpha: benA; benzoate/toluate 1,2-dioxygenase subunit beta: benB; benzoate/toluate 1,2-dioxygenase reductase component: E7744_08335.
cis-1,2-Dihydroxy-4-methylcyclohexa-3,5-diene-1-carboxylate <=> 4-Methylcatechol. cis-1,2-Dihydroxy-4-methylcyclohexa-3,5-diene-1-carboxylate + NADP+ <=> 4-Methylcatechol + CO2 + NADPH + H+ (R05293, EC 1.3.1.67). Catalysed by dihydroxycyclohexadiene carboxylate dehydrogenase: E7744_08330.
Indole-3-acetaldehyde <=> Indole-3-acetate. Indole-3-acetaldehyde + NAD+ + H2O <=> Indole-3-acetate + NADH + H+ (R02678, EC 1.2.1.3). Catalysed by aldehyde dehydrogenase (NAD+): E7744_12960.
3-Oxoadipyl-CoA <=> 3-Oxoadipate. Succinyl-CoA + 3-Oxoadipate <=> Succinate + 3-Oxoadipyl-CoA (R02990, EC 2.8.3.6). Catalysed by 3-oxoadipate CoA-transferase, alpha subunit: E7744_01660; 3-oxoadipate CoA-transferase, beta subunit: E7744_01665.
3-Hydroxyanthranilate <=> Cinnavalininate. 2 3-Hydroxyanthranilate + 4 Oxygen <=> Cinnavalininate + 2 Superoxide + 2 Hydrogen peroxide + 2 H+ (R02670, EC 1.11.1.21, 1.11.1.6). Catalysed by catalase: E7744_11545; catalase-peroxidase: katG.
Nicotinate D-ribonucleotide <=> Deamino-NAD+. Deamino-NAD+ + H2O <=> AMP + Nicotinate D-ribonucleotide (R03004, EC 3.6.1.22). Catalysed by NAD+ diphosphatase: nudC (E7744_05585).
Nicotinate D-ribonucleoside <=> Nicotinate. Nicotinate D-ribonucleoside + Orthophosphate <=> Nicotinate + alpha-D-Ribose 1-phosphate + H+ (R02295, EC 2.4.2.1). Catalysed by purine-nucleoside phosphorylase: E7744_10945.
dGDP <=> dGTP. dGTP + Pyruvate <=> dGDP + Phosphoenolpyruvate (R01858, EC 2.7.1.40). Catalysed by pyruvate kinase: pyk.
dGDP <=> dGMP. ATP + dGMP <=> ADP + dGDP (R02090, EC 2.7.4.8). Catalysed by guanylate kinase: E7744_06810.
Links Enzyme N6-(lipoyl)lysine + 4-Methyl-2-oxopentanoate and [Dihydrolipoyllysine-residue (2-methylpropanoyl)transferase] S-(3-methylbutanoyl)dihydrolipoyllysine. 4-Methyl-2-oxopentanoate + Enzyme N6-(lipoyl)lysine <=> [Dihydrolipoyllysine-residue (2-methylpropanoyl)transferase] S-(3-methylbutanoyl)dihydrolipoyllysine + CO2 (R01702, EC 1.2.4.4). Catalysed by 2-oxoisovalerate dehydrogenase E1 component subunit beta: E7744_01575; 2-oxoisovalerate dehydrogenase E1 component: E7744_14620.
L-Alanine <=> Pyruvate. L-Alanine + NAD+ + H2O <=> Pyruvate + Ammonia + NADH + H+ (R00396, EC 1.4.1.1). Catalysed by alanine dehydrogenase: ald (E7744_01985).
(1R,6S)-1,6-Dihydroxycyclohexa-2,4-diene-1-carboxylate <=> Benzoate. Benzoate + NADPH + H+ + Oxygen <=> (1R,6S)-1,6-Dihydroxycyclohexa-2,4-diene-1-carboxylate + NADP+ (R05622, EC 1.14.12.10). Catalysed by benzoate/toluate 1,2-dioxygenase subunit alpha: benA; benzoate/toluate 1,2-dioxygenase subunit beta: benB; benzoate/toluate 1,2-dioxygenase reductase component: E7744_08335.
Indole <=> L-Tryptophan. L-Serine + Indole <=> L-Tryptophan + H2O (R00674, EC 4.2.1.20). Catalysed by tryptophan synthase beta chain: trpB.
3-Dehydroshikimate <=> Shikimate. Shikimate + NAD+ <=> 3-Dehydroshikimate + NADH + H+ (R06847, EC 1.1.1.24). Catalysed by quinate/shikimate dehydrogenase (NAD+): E7744_10615.
Pyridoxamine phosphate <=> Pyridoxamine. ATP + Pyridoxamine <=> ADP + Pyridoxamine phosphate (R02493, EC 2.7.1.35). Catalysed by pyridoxine kinase: E7744_12860.
O-Phospho-L-serine <=> L-Cysteine. O-Phospho-L-serine + Hydrogen sulfide <=> L-Cysteine + Orthophosphate (R07274, EC 2.5.1.47). Catalysed by cysteine synthase: cysK.
Thymine <=> Thymidine. Thymidine + Orthophosphate <=> Thymine + 2-Deoxy-D-ribose 1-phosphate (R01570, EC 2.4.2.4). Catalysed by thymidine phosphorylase: E7744_11425.
Thymidine <=> dTMP. ATP + Thymidine <=> ADP + dTMP (R01567, EC 2.7.1.21). Catalysed by thymidine kinase: E7744_00700.
dTTP <=> dTMP. dTTP + H2O <=> dTMP + Diphosphate (R11323, EC 3.6.1.-). Catalysed by nucleoside triphosphate pyrophosphatase: E7744_10880.
ADP-glucose <=> alpha-Maltose 1-phosphate. ADP-glucose + D-Glucose 1-phosphate <=> ADP + alpha-Maltose 1-phosphate (R11530, EC 2.4.1.342). Catalysed by alpha-maltose-1-phosphate synthase: glgA (E7744_07730).
Starch <=> Dextrin. Starch <=> Dextrin + Maltose (R02112, EC 3.2.1.1). Catalysed by maltose alpha-D-glucosyltransferase / alpha-amylase: treS (E7744_12155).
Maltodextrin <=> Maltose. Maltodextrin + H2O <=> Maltose (R11262, EC 3.2.1.1). Catalysed by maltose alpha-D-glucosyltransferase / alpha-amylase: treS.
Maltose <=> alpha,alpha-Trehalose (R01557, EC 5.4.99.16). Catalysed by maltose alpha-D-glucosyltransferase / alpha-amylase: treS.
Reduced FMN <=> FMN. Reduced FMN + NADP+ <=> FMN + NADPH + H+ (R05706, EC 1.5.1.38). Catalysed by FMN reductase: E7744_10185.
2-Hydroxyhepta-2,4-dienedioate <=> 2,4-Dihydroxyhept-2-enedioate. 2-Hydroxyhepta-2,4-dienedioate + H2O <=> 2,4-Dihydroxyhept-2-enedioate (R06897, EC 4.2.1.-). Catalysed by 2-oxo-hept-3-ene-1,7-dioate hydratase: E7744_13765.
2-Oxohept-3-enedioate <=> 2,4-Dihydroxyhept-2-enedioate. 2-Oxohept-3-enedioate + H2O <=> 2,4-Dihydroxyhept-2-enedioate (R04132, EC 4.2.1.-). Catalysed by 2-oxo-hept-3-ene-1,7-dioate hydratase: E7744_13765.
Formaldehyde <=> Formate. Formaldehyde + NAD+ + H2O <=> Formate + NADH + H+ (R00604, EC 1.2.1.46). Catalysed by glutathione-independent formaldehyde dehydrogenase: fdhA (E7744_00625).
Trimethylamine <=> Trimethylamine N-oxide. Trimethylamine + NADPH + H+ + Oxygen <=> Trimethylamine N-oxide + NADP+ + H2O (R05623, EC 1.14.13.148). Catalysed by trimethylamine monooxygenase: E7744_01695.
5-Oxoproline <=> L-Glutamate. ATP + 5-Oxoproline + 2 H2O <=> ADP + Orthophosphate + L-Glutamate (R00251, EC 3.5.2.9). Catalysed by 5-oxoprolinase (ATP-hydrolysing) subunit A: E7744_02630.
Propanoate <=> Propanoyl-CoA. ATP + Propanoate + CoA <=> AMP + Diphosphate + Propanoyl-CoA (R00925, EC 6.2.1.1, 6.2.1.17). Catalysed by acetyl-CoA synthetase: E7744_03255, E7744_13640; propionyl-CoA synthetase: prpE (E7744_06015).
D-Tagatose 6-phosphate <=> D-Tagatose 1,6-bisphosphate. D-Tagatose 6-phosphate + ATP <=> D-Tagatose 1,6-bisphosphate + ADP (R03236, EC 2.7.1.11). Catalysed by ATP-dependent phosphofructokinase / diphosphate-dependent phosphofructokinase: E7744_03835.
4-Aminobutyraldehyde <=> 4-Aminobutanoate. 4-Aminobutyraldehyde + NADP+ + H2O <=> 4-Aminobutanoate + NADPH + H+ (R01986, EC 1.2.1.3). Catalysed by aldehyde dehydrogenase (NAD+): E7744_12960.
4-Aminobutyraldehyde <=> 4-Aminobutanoate. 4-Aminobutyraldehyde + NAD+ + H2O <=> 4-Aminobutanoate + NADH + H+ (R02549, EC 1.2.1.3). Catalysed by aldehyde dehydrogenase (NAD+): E7744_12960.
3,4-Dihydroxymandelaldehyde <=> 3,4-Dihydroxyphenylethyleneglycol. 3,4-Dihydroxyphenylethyleneglycol + NAD+ <=> 3,4-Dihydroxymandelaldehyde + NADH + H+ (R04880, EC 1.1.1.1). Catalysed by alcohol dehydrogenase, propanol-preferring: E7744_02335, adhP, E7744_14385.
Creatine <=> Sarcosine. Creatine + H2O <=> Sarcosine + Urea (R01566, EC 3.5.3.3). Catalysed by creatinase: E7744_12835.
sn-Glycerol 3-phosphate <=> Glycerol. sn-Glycerol 3-phosphate + H2O <=> Glycerol + Orthophosphate (R00841, EC 3.1.3.21). Catalysed by glycerol-1-phosphatase: E7744_05955.
sn-Glycerol 3-phosphate <=> Glycerol. ATP + Glycerol <=> ADP + sn-Glycerol 3-phosphate (R00847, EC 2.7.1.30). Catalysed by glycerol kinase: glpK (E7744_06855).
D-Glucose 6-phosphate <=> D-Fructose 6-phosphate (R00771, EC 5.3.1.9). Catalysed by glucose-6-phosphate isomerase: E7744_07925.
D-Glucose 6-phosphate <=> 1D-myo-Inositol 3-phosphate (R07324, EC 5.5.1.4). Catalysed by myo-inositol-1-phosphate synthase: E7744_14505.
D-Ornithine <=> D-Arginine. D-Arginine + H2O <=> D-Ornithine + Urea (R02458, EC 3.5.3.10). Catalysed by guanidinobutyrase / D-arginase: speB (E7744_11825).
ITP <=> IMP. ITP + H2O <=> IMP + Diphosphate (R00720, EC 3.6.1.66). Catalysed by XTP/dITP diphosphohydrolase: rdgB.
ITP <=> IDP. ATP + IDP <=> ADP + ITP (R00722, EC 2.7.4.6). Catalysed by nucleoside-diphosphate kinase: E7744_08875.
Ethanol <=> Acetaldehyde. Ethanol + NAD+ <=> Acetaldehyde + NADH + H+ (R00754, EC 1.1.1.1). Catalysed by alcohol dehydrogenase, propanol-preferring: E7744_02335, adhP, E7744_14385.
Dolichyl phosphate D-mannose <=> GDP-mannose + Dolichyl phosphate. GDP-mannose + Dolichyl phosphate <=> GDP + Dolichyl phosphate D-mannose (R01009, EC 2.4.1.83). Catalysed by dolichol-phosphate mannosyltransferase: E7744_07530.
O-Acetyl-L-homoserine <=> L-Homocysteine. O-Acetyl-L-homoserine + Hydrogen sulfide <=> L-Homocysteine + Acetate (R01287, EC 2.5.1.49). Catalysed by O-acetylhomoserine (thiol)-lyase: E7744_02110, E7744_10735.
Quinate <=> 3-Dehydroquinate. Quinate + NAD+ <=> 3-Dehydroquinate + NADH + H+ (R01872, EC 1.1.1.24). Catalysed by quinate/shikimate dehydrogenase (NAD+): E7744_10615.
O-Acetyl-L-homoserine <=> L-Homocysteine. O-Acetyl-L-homoserine + Thiosulfate + Thioredoxin + H+ <=> L-Homocysteine + Sulfite + Thioredoxin disulfide + Acetate (R02026). Catalysed by cystathionine gamma-synthase: E7744_02115, E7744_03695; O-acetylhomoserine (thiol)-lyase: E7744_02110, E7744_10735.
Imidazole-4-acetaldehyde <=> Imidazole-4-acetate. Imidazole-4-acetaldehyde + NAD+ + H2O <=> Imidazole-4-acetate + NADH + H+ (R04065, EC 1.2.1.3). Catalysed by aldehyde dehydrogenase (NAD+): E7744_12960.
Nicotinamide-beta-riboside <=> Nicotinamide. Nicotinamide-beta-riboside + Orthophosphate <=> Nicotinamide + alpha-D-Ribose 1-phosphate (R02294, EC 2.4.2.1). Catalysed by purine-nucleoside phosphorylase: E7744_10945.
Nicotinamide D-ribonucleotide <=> NAD+. NAD+ + H2O <=> AMP + Nicotinamide D-ribonucleotide (R00103, EC 3.6.1.22). Catalysed by NAD+ diphosphatase: nudC.
Nicotinamide D-ribonucleotide <=> NAD+. ATP + Nicotinamide D-ribonucleotide <=> Diphosphate + NAD+ (R00137, EC 2.7.7.18). Catalysed by nicotinate-nucleotide adenylyltransferase: E7744_08820.
Deoxyuridine <=> dUMP. ATP + Deoxyuridine <=> ADP + dUMP (R02099, EC 2.7.1.21). Catalysed by thymidine kinase: E7744_00700.
Deoxyuridine <=> Uracil. Deoxyuridine + Orthophosphate <=> Uracil + 2-Deoxy-D-ribose 1-phosphate (R02484, EC 2.4.2.4, 2.4.2.1). Catalysed by thymidine phosphorylase: E7744_11425; purine-nucleoside phosphorylase: E7744_10945.
beta-D-Fructose 6-phosphate <=> alpha-D-Glucose 6-phosphate. alpha-D-Glucose 6-phosphate <=> beta-D-Fructose 6-phosphate (R02740, EC 5.3.1.9). Catalysed by glucose-6-phosphate isomerase: E7744_07925.
2-Deoxy-D-ribose 5-phosphate <=> D-Glyceraldehyde 3-phosphate. 2-Deoxy-D-ribose 5-phosphate <=> D-Glyceraldehyde 3-phosphate + Acetaldehyde (R01066, EC 4.1.2.4). Catalysed by deoxyribose-phosphate aldolase: deoC (E7744_10955).
3-Oxoacyl-[acyl-carrier protein] <=> (3R)-3-Hydroxyacyl-[acyl-carrier protein]. (3R)-3-Hydroxyacyl-[acyl-carrier protein] + NADP+ <=> 3-Oxoacyl-[acyl-carrier protein] + NADPH + H+ (R02767, EC 1.1.1.100). Catalysed by 3-oxoacyl-[acyl-carrier protein] reductase: E7744_07820.
UDPMurNAc(oyl-L-Ala-D-gamma-Glu-L-Lys-D-Ala-D-Ala) <=> MurAc(oyl-L-Ala-D-gamma-Glu-L-Lys-D-Ala-D-Ala)-diphospho-undecaprenol. UDPMurNAc(oyl-L-Ala-D-gamma-Glu-L-Lys-D-Ala-D-Ala) + di-trans,poly-cis-Undecaprenyl phosphate <=> UMP + MurAc(oyl-L-Ala-D-gamma-Glu-L-Lys-D-Ala-D-Ala)-diphospho-undecaprenol (R05629, EC 2.7.8.13). Catalysed by phospho-N-acetylmuramoyl-pentapeptide-transferase: E7744_06255.
XTP <=> Xanthosine 5'-phosphate. XTP + H2O <=> Xanthosine 5'-phosphate + Diphosphate (R02720, EC 3.6.1.66). Catalysed by XTP/dITP diphosphohydrolase: rdgB.
Pantetheine <=> Pantetheine 4'-phosphate. ATP + Pantetheine <=> ADP + Pantetheine 4'-phosphate (R02971, EC 2.7.1.33). Catalysed by type I pantothenate kinase: E7744_04335.
O-Acetyl-L-homoserine <=> L-Cystathionine. O-Acetyl-L-homoserine + L-Cysteine <=> L-Cystathionine + Acetate (R03217, EC 2.5.1.48). Catalysed by cystathionine gamma-synthase: E7744_02115, E7744_03695.
4-Trimethylammoniobutanal <=> 4-Trimethylammoniobutanoate. 4-Trimethylammoniobutanal + NAD+ + H2O <=> 4-Trimethylammoniobutanoate + NADH + H+ (R03283, EC 1.2.1.3). Catalysed by aldehyde dehydrogenase (NAD+): E7744_12960.
3-Hydroxyphenylacetate <=> 3,4-Dihydroxyphenylacetate. 3-Hydroxyphenylacetate + Oxygen + NADH + H+ <=> 3,4-Dihydroxyphenylacetate + NAD+ + H2O (R03299, EC 1.14.14.9). Catalysed by 4-hydroxyphenylacetate 3-monooxygenase: E7744_15365.
3-Carboxy-cis,cis-muconate <=> 3,4-Dihydroxybenzoate. 3,4-Dihydroxybenzoate + Oxygen <=> 3-Carboxy-cis,cis-muconate (R01631, EC 1.13.11.3). Catalysed by protocatechuate 3,4-dioxygenase, beta subunit: pcaH (E7744_01630).
Carbamate <=> Carbamoyl phosphate. ATP + Carbamate <=> ADP + Carbamoyl phosphate (R01395, EC 6.3.5.5). Catalysed by carbamoyl-phosphate synthase large subunit: carB; carbamoyl-phosphate synthase small subunit: carA.
D-Allose 6-phosphate <=> D-Allulose 6-phosphate (R09030, EC 5.3.1.6). Catalysed by ribose 5-phosphate isomerase B: E7744_08950.
Hydrogen selenide <=> Selenophosphoric acid. ATP + Hydrogen selenide + H2O <=> AMP + Selenophosphoric acid + Orthophosphate (R03595, EC 2.7.9.3). Catalysed by selenide, water dikinase: selD (E7744_05140).
Glutaminyl-tRNA <=> L-Glutamyl-tRNA(Gln). Glutaminyl-tRNA + L-Glutamate + Orthophosphate + ADP <=> L-Glutamyl-tRNA(Gln) + L-Glutamine + ATP + H2O (R03905, EC 6.3.5.7). Catalysed by aspartyl-tRNA(Asn)/glutamyl-tRNA(Gln) amidotransferase subunit A: gatA (E7744_10765), E7744_13170; aspartyl-tRNA(Asn)/glutamyl-tRNA(Gln) amidotransferase subunit B: gatB (E7744_10760); aspartyl-tRNA(Asn)/glutamyl-tRNA(Gln) amidotransferase subunit C: gatC (E7744_10770).
2-Methylbut-2-enoyl-CoA <=> (S)-2-Methylbutanoyl-CoA. (S)-2-Methylbutanoyl-CoA + Acceptor <=> 2-Methylbut-2-enoyl-CoA + Reduced acceptor (R03172, EC 1.3.8.5). Catalysed by short-chain 2-methylacyl-CoA dehydrogenase: E7744_10495.
4-Carboxy-4-hydroxy-2-oxoadipate <=> (1E)-4-Oxobut-1-ene-1,2,4-tricarboxylate. 4-Carboxy-4-hydroxy-2-oxoadipate <=> (1E)-4-Oxobut-1-ene-1,2,4-tricarboxylate + H2O (R04478, EC 4.2.1.83). Catalysed by 4-oxalomesaconate hydratase: E7744_12620.
Phenylpropanoate <=> cis-3-(Carboxy-ethyl)-3,5-cyclo-hexadiene-1,2-diol. Phenylpropanoate + Oxygen + NADH + H+ <=> cis-3-(Carboxy-ethyl)-3,5-cyclo-hexadiene-1,2-diol + NAD+ (R06782, EC 1.14.12.19). Catalysed by 3-phenylpropionate/trans-cinnamate dioxygenase ferredoxin reductase component: E7744_12950.
5-Hydroxyindoleacetaldehyde <=> 5-Hydroxyindoleacetate. 5-Hydroxyindoleacetaldehyde + NAD+ + H2O <=> 5-Hydroxyindoleacetate + H+ + NADH (R04903, EC 1.2.1.3). Catalysed by aldehyde dehydrogenase (NAD+): E7744_12960.
L-Selenocysteine <=> L-Selenocystathionine. O-Phosphorylhomoserine + L-Selenocysteine <=> L-Selenocystathionine + Orthophosphate (R04944, EC 2.5.1.48). Catalysed by cystathionine gamma-synthase: E7744_02115, E7744_03695.
Selenohomocysteine <=> L-Selenomethionine. Selenohomocysteine + 5-Methyltetrahydropteroyltri-L-glutamate <=> L-Selenomethionine + Tetrahydropteroyltri-L-glutamate (R09365, EC 2.1.1.14). Catalysed by 5-methyltetrahydropteroyltriglutamate--homocysteine methyltransferase: E7744_02125.
L-Selenomethionine <=> Selenomethionyl-tRNA(Met). ATP + L-Selenomethionine + tRNA(Met) <=> AMP + Diphosphate + Selenomethionyl-tRNA(Met) (R04773, EC 6.1.1.10). Catalysed by methionyl-tRNA synthetase: E7744_09570.
L-Selenocysteine <=> L-Selenocystathionine. O-Succinyl-L-homoserine + L-Selenocysteine <=> L-Selenocystathionine + Succinate (R04946, EC 2.5.1.48). Catalysed by cystathionine gamma-synthase: E7744_02115, E7744_03695.
trans-3-Chloroacrylic acid <=> trans-3-Chloroallyl aldehyde. trans-3-Chloroallyl aldehyde + H2O <=> trans-3-Chloroacrylic acid + 2 H+ (R05237, EC 1.2.1.3). Catalysed by aldehyde dehydrogenase (NAD+): E7744_12960.
trans-3-Chloroallyl aldehyde <=> trans-3-Chloro-2-propene-1-ol. trans-3-Chloro-2-propene-1-ol + NAD+ <=> trans-3-Chloroallyl aldehyde + NADH + H+ (R05233, EC 1.1.1.1). Catalysed by alcohol dehydrogenase, propanol-preferring: E7744_02335, adhP, E7744_14385.
cis-3-Chloroacrylic acid <=> cis-3-Chloroallyl aldehyde. cis-3-Chloroallyl aldehyde + H2O <=> cis-3-Chloroacrylic acid + 2 H+ (R05238, EC 1.2.1.3). Catalysed by aldehyde dehydrogenase (NAD+): E7744_12960.
cis-3-Chloroallyl aldehyde <=> cis-3-Chloro-2-propene-1-ol. cis-3-Chloro-2-propene-1-ol + NAD+ <=> cis-3-Chloroallyl aldehyde + NADH + H+ (R05234, EC 1.1.1.1). Catalysed by alcohol dehydrogenase, propanol-preferring: E7744_02335, adhP, E7744_14385.
Chloroacetic acid <=> Chloroacetaldehyde. Chloroacetaldehyde + NAD+ + H2O <=> Chloroacetic acid + NADH + H+ (R05286, EC 1.2.1.3). Catalysed by aldehyde dehydrogenase (NAD+): E7744_12960.
4-Chlorophenol <=> 4-Chlorocatechol. 4-Chlorophenol + Oxygen + NADPH + H+ <=> 4-Chlorocatechol + NADP+ + H2O (R05441, EC 1.14.13.20). Catalysed by 2,4-dichlorophenol 6-monooxygenase: E7744_15345.
L-Allothreonine <=> Glycine. L-Allothreonine <=> Glycine + Acetaldehyde (R06171, EC 4.1.2.48). Catalysed by threonine aldolase: E7744_00585.
2-Fluorobenzoate <=> 2-Fluorocyclohexadiene-cis,cis-1,2-diol-1-carboxylate. 2-Fluorobenzoate + NADH + H+ + Oxygen <=> 2-Fluorocyclohexadiene-cis,cis-1,2-diol-1-carboxylate + NAD+ (R08100, EC 1.14.12.10). Catalysed by benzoate/toluate 1,2-dioxygenase subunit alpha: benA; benzoate/toluate 1,2-dioxygenase subunit beta: benB; benzoate/toluate 1,2-dioxygenase reductase component: E7744_08335.
3-Fluorobenzoate <=> 5-Fluorocyclohexadiene-cis,cis-1,2-diol-1-carboxylate. 3-Fluorobenzoate + NADH + H+ + Oxygen <=> 5-Fluorocyclohexadiene-cis,cis-1,2-diol-1-carboxylate + NAD+ (R08109, EC 1.14.12.10). Catalysed by benzoate/toluate 1,2-dioxygenase subunit alpha: benA; benzoate/toluate 1,2-dioxygenase subunit beta: benB; benzoate/toluate 1,2-dioxygenase reductase component: E7744_08335.
5-Fluorocyclohexadiene-cis,cis-1,2-diol-1-carboxylate <=> 4-Fluorocatechol. 5-Fluorocyclohexadiene-cis,cis-1,2-diol-1-carboxylate + NAD+ <=> 4-Fluorocatechol + NADH + CO2 + H+ (R08112, EC 1.3.1.25). Catalysed by dihydroxycyclohexadiene carboxylate dehydrogenase: E7744_08330.
4-Fluorocatechol <=> 3-Fluoro-cis,cis-muconate. 4-Fluorocatechol + Oxygen <=> 3-Fluoro-cis,cis-muconate (R08115, EC 1.13.11.1). Catalysed by catechol 1,2-dioxygenase: catA.
4-Fluorobenzoate <=> 4-Fluorocyclohexadiene-cis,cis-1,2-diol-1-carboxylate. 4-Fluorobenzoate + NADH + H+ + Oxygen <=> 4-Fluorocyclohexadiene-cis,cis-1,2-diol-1-carboxylate + NAD+ (R08110, EC 1.14.12.10). Catalysed by benzoate/toluate 1,2-dioxygenase subunit alpha: benA; benzoate/toluate 1,2-dioxygenase subunit beta: benB; benzoate/toluate 1,2-dioxygenase reductase component: E7744_08335.
4-Fluorocyclohexadiene-cis,cis-1,2-diol-1-carboxylate <=> 4-Fluorocatechol. 4-Fluorocyclohexadiene-cis,cis-1,2-diol-1-carboxylate + NAD+ <=> 4-Fluorocatechol + NADH + CO2 + H+ (R08113, EC 1.3.1.25). Catalysed by dihydroxycyclohexadiene carboxylate dehydrogenase: E7744_08330.
(S)-2-Aminobutanoate <=> 2-Oxobutanoate. (S)-2-Aminobutanoate + 2-Oxoglutarate <=> 2-Oxobutanoate + L-Glutamate (R10991, EC 2.6.1.42). Catalysed by branched-chain amino acid aminotransferase: E7744_09560.
Acyl-[acyl-carrier protein] + Malonyl-[acyl-carrier protein] <=> 3-Oxoacyl-[acyl-carrier protein] + CO2 + Acyl-carrier protein (R02768, EC 2.3.1.179). Catalysed by 3-oxoacyl-[acyl-carrier-protein] synthase II: E7744_09240.

[Other genes on the map]
atpB (E7744_09800): F0F1 ATP synthase subunit A [K02108]
E7744_09795: F0F1 ATP synthase subunit C [K02110]
E7744_09780: F0F1 ATP synthase subunit alpha [K02111; EC 7.1.2.2, 7.2.2.1]
atpD (E7744_09770): F0F1 ATP synthase subunit beta [K02112; EC 7.1.2.2, 7.2.2.1]
E7744_09775: F0F1 ATP synthase subunit gamma [K02115]
ctaD (E7744_07360): cytochrome c oxidase subunit I [K02274; EC 7.1.1.9]
E7744_07390: heme-copper oxidase subunit III [K02276; EC 7.1.1.9]
E7744_07385: c-type cytochrome [K03889; EC 7.1.1.8]
E7744_07380: ubiquinol-cytochrome C reductase [K03890; EC 7.1.1.8]
E7744_01440: aminomethyl transferase family protein [K15066; EC 2.1.1.341]
E7744_01750: aminomethyl transferase family protein [K15066; EC 2.1.1.341]
E7744_04685: ferredoxin reductase [K22770]
E7744_07365: cytochrome c oxidase subunit 4 [K27109; EC 7.1.1.9]

[Modules complete in this genome]
Valine/isoleucine biosynthesis, pyruvate => valine / 2-oxobutanoate => isoleucine (M00019)
Cysteine biosynthesis, serine => cysteine (M00021)
De novo purine biosynthesis, PRPP + glutamine => IMP (M00048)
Adenine ribonucleotide biosynthesis, IMP => ADP,ATP (M00049)
Guanine ribonucleotide biosynthesis, IMP => GDP,GTP (M00050)
Pyrimidine ribonucleotide biosynthesis, UMP => UDP/UTP,CDP/CTP (M00052)
Deoxyribonucleotide biosynthesis, ADP/GDP/CDP/UDP => dATP/dGTP/dCTP/dUTP (M00053)
Succinate dehydrogenase, prokaryotes (M00149)
Citrate cycle, first carbon oxidation, oxaloacetate => 2-oxoglutarate (M00010)
PRPP biosynthesis, ribose-5P => PRPP (M00005)
Pentose phosphate pathway, non-oxidative phase, fructose-6P => ribose-5P (M00007)
Cytochrome bc1 complex respiratory unit (M00151)
Dissimilatory nitrate reduction, nitrate => ammonia (M00530)
Benzoate degradation, benzoate => catechol / methylbenzoate => methylcatechol (M00551)
Isoleucine biosynthesis, threonine => 2-oxobutanoate => isoleucine (M00570)
Arginine biosynthesis, ornithine => arginine (M00844)
UDP-GlcNAc biosynthesis, prokaryotes, Fru-6P => UDP-GlcNAc (M00909)
UDP-ManNAcA biosynthesis, UDP-GlcNAc => UDP-ManNAcA (M01014)

[Related pathways]
Glycolysis / Gluconeogenesis; Citrate cycle (TCA cycle); Pentose phosphate pathway; Pentose and glucuronate interconversions; Fructose and mannose metabolism; Galactose metabolism; Fatty acid biosynthesis; Fatty acid degradation; Mycolic acid biosynthesis; Ubiquinone and other terpenoid-quinone biosynthesis; Oxidative phosphorylation; Arginine biosynthesis; Purine metabolism; Pyrimidine metabolism; Alanine, aspartate and glutamate metabolism; Glycine, serine and threonine metabolism; Monobactam biosynthesis; Cysteine and methionine metabolism; Valine, leucine and isoleucine degradation; Valine, leucine and isoleucine biosynthesis; Lysine biosynthesis; Lysine degradation; Arginine and proline metabolism; Histidine metabolism; Tyrosine metabolism; Phenylalanine metabolism; Chlorocyclohexane and chlorobenzene degradation; Benzoate degradation; Fluorobenzoate degradation; Tryptophan metabolism; Phenylalanine, tyrosine and tryptophan biosynthesis; Novobiocin biosynthesis; beta-Alanine metabolism; Taurine and hypotaurine metabolism; Selenocompound metabolism; D-Amino acid metabolism; Glutathione metabolism; Starch and sucrose metabolism; Amino sugar and nucleotide sugar metabolism; Streptomycin biosynthesis; O-Antigen nucleotide sugar biosynthesis; Exopolysaccharide biosynthesis; Peptidoglycan biosynthesis; Teichoic acid biosynthesis; Glycerolipid metabolism; Inositol phosphate metabolism; Pyruvate metabolism; Xylene degradation; Toluene degradation; Chloroalkane and chloroalkene degradation; Naphthalene degradation; Aminobenzoate degradation; Glyoxylate and dicarboxylate metabolism; Propanoate metabolism; Butanoate metabolism; C5-Branched dibasic acid metabolism; One carbon pool by folate; Methane metabolism; Carbon fixation by Calvin cycle; Other carbon fixation pathways; Thiamine metabolism; Vitamin B6 metabolism; Nicotinate and nicotinamide metabolism; Pantothenate and CoA biosynthesis; Biotin metabolism; Lipoic acid metabolism; Folate biosynthesis; Porphyrin metabolism; Terpenoid backbone biosynthesis; Nitrogen metabolism; Sulfur metabolism; Biosynthesis of unsaturated fatty acids
